One subsystem of AGORA2 Acinetobacter baumannii TCDC AB0715, a genome-scale metabolic model of Acinetobacter baumannii TCDC AB0715, version 2.01: 20 reactions and 8 genes.

1. S-adenosylmethione:2-demthylmenaquinone methyltransferase (menaquinone 8)
   2-Demethylmenaquinone 8 + S-Adenosyl-L-methionine <=> S-Adenosyl-L-homocysteine + H+ + Menaquinone 8  (cytosol)
   Genes: 980514.3.404.peg

2. 3-demethylubiquinone-9 3-o-methyltransferase, EC 2.1.1.64
   S-Adenosyl-L-methionine + 2-Octaprenyl-3-methyl-5-hydroxy-6-methoxy-1,4-benzoquinone <=> S-Adenosyl-L-homocysteine + Ubiquinone-8  (cytosol)
   Genes: 980514.3.67_11.peg or 980514.3.67_11.peg

3. Chorismate pyruvate lyase, EC 4.1.3.40
   chorismate => 4-hydroxybenzoate + Pyruvate  (cytosol)
   Genes: 980514.3.2819_1.peg

4. Hydroxybenzoate octaprenyltransferase, EC 2.5.1.39
   4-hydroxybenzoate + all-trans-Octaprenyl diphosphate => 3-Octaprenyl-4-hydroxybenzoate + Diphosphate  (cytosol)
   Genes: 980514.3.2818_4.peg

5. Octaprenyl-hydroxybenzoate decarboxylase, EC 4.1.1.-
   3-Octaprenyl-4-hydroxybenzoate + H+ => 2-Octaprenylphenol + CO2  (cytosol)
   Genes: 980514.3.407_7.peg

6. R04987, EC 1.14.13.-
   2-Octaprenylphenol + H+ + NADPH + O2 => 2-Octaprenyl-6-hydroxyphenol + H2O + NADP+  (cytosol)
   Genes: 980514.3.1283.peg

7. 2-octaprenyl-6-hydroxyphenol methylase, EC 2.1.1.222, 2.1.1.64
   2-Octaprenyl-6-hydroxyphenol + S-Adenosyl-L-methionine => 2-Octaprenyl-6-methoxyphenol + S-Adenosyl-L-homocysteine + H+  (cytosol)
   Genes: 980514.3.67_11.peg or 980514.3.67_11.peg

8. 2-octaprenyl-6-methoxyphenol hydroxylase, EC 1.14.13.-
   2-Octaprenyl-6-methoxyphenol + O2 => 2-Octaprenyl-6-methoxy-1,4-benzoquinone + H2O  (cytosol)
   Genes: 980514.3.1282.peg

9. 2-octaprenyl-6-methoxyphenol hydroxylase (anaerobic), EC 1.14.13.-
   2-Octaprenyl-6-methoxyphenol + 2 ATP + 3 H2O + NAD+ => 2-Octaprenyl-6-methoxy-1,4-benzoquinol + 2 ADP + 3 H+ + NADH + 2 phosphate  (cytosol)

10. 2-Octaprenyl-6-methoxy-benzoquinol methylase, EC 2.1.1.201
   2-Octaprenyl-6-methoxy-1,4-benzoquinol + S-Adenosyl-L-methionine => 2-Octaprenyl-3-methyl-6-methoxy- 1,4-benzoquinol + S-Adenosyl-L-homocysteine + H+  (cytosol)

11. 2-Octaprenyl-3-methyl-6-methoxy-1,4-benzoquinol hydroxylase (anaerobic), EC 1.14.13.-
   2-Octaprenyl-3-methyl-6-methoxy- 1,4-benzoquinol + 2 ATP + 3 H2O + NAD+ => 2-Octaprenyl-3-methyl-5-hydroxy-6-methoxy-1,4-benzoquinol + 2 ADP + 3 H+ + NADH + 2 phosphate  (cytosol)

12. 3-Dimethylubiquinonol 3-methyltransferase, EC 2.1.1.64
   2-Octaprenyl-3-methyl-5-hydroxy-6-methoxy-1,4-benzoquinol + S-Adenosyl-L-methionine => S-Adenosyl-L-homocysteine + H+ + Ubiquinol-8  (cytosol)

13. 2-Octaprenylphenol hydroxylase (anaerobic)
   2-Octaprenylphenol + 2 ATP + 3 H2O + NAD+ => 2-Octaprenyl-6-hydroxyphenol + 2 ADP + 3 H+ + NADH + 2 phosphate  (cytosol)

14. 2 succinyl 6 hydroxy 2 4 cyclohexadiene 1 carboxylate synthase, EC 4.2.99.20, 2.2.1.9
   2-Oxoglutarate + H+ + Isochorismate <=> 2-Succinyl-6-hydroxy-2,4-cyclohexadiene-1-carboxylate + CO2 + Pyruvate  (cytosol)

15. O-succinylbenzoate-CoA synthase, EC 4.2.1.-
   2-Succinyl-6-hydroxy-2,4-cyclohexadiene-1-carboxylate => H2O + o-Succinylbenzoate  (cytosol)

16. o-succinylbenzoate-CoA ligase, EC 6.2.1.26
   ATP + CoA + o-Succinylbenzoate => AMP + Diphosphate + O-Succinylbenzoyl-CoA  (cytosol)

17. naphthoate synthase, EC 4.1.3.36
   O-Succinylbenzoyl-CoA => CoA + 1,4-Dihydroxy-2-naphthoate  (cytosol)

18. 1,4-dihydroxy-2-naphthoate octaprenyltransferase, EC 2.5.1.74
   1,4-Dihydroxy-2-naphthoate + H+ + all-trans-Octaprenyl diphosphate => 2-Demethylmenaquinol 8 + CO2 + Diphosphate  (cytosol)

19. S-adenosylmethione:2-demthylmenaquinole methyltransferase (menaquinone 8), EC 2.1.1.163
   2-Demethylmenaquinol 8 + S-Adenosyl-L-methionine => S-Adenosyl-L-homocysteine + H+ + Menaquinol 8  (cytosol)

20. isochorismate synthase, EC 5.4.99.6
   chorismate <=> Isochorismate  (cytosol)
   Genes: Acinetobacter_baumannii_TCDC_AB0715__.RAST.CDS.2950

Genes: 980514.3.1282.peg, 980514.3.404.peg, 980514.3.2819_1.peg, 980514.3.67_11.peg, 980514.3.2818_4.peg, Acinetobacter_baumannii_TCDC_AB0715__.RAST.CDS.2950, 980514.3.1283.peg, 980514.3.407_7.peg

Subsystem: Ubiquinone and other terpenoid-quinone biosynthesis